Phenylalanine metabolism in Escherichia coli O111 H8 str CVM9634
Subsystem of AGORA2 Escherichia coli O111 H8 str CVM9634, a genome-scale metabolic model of Escherichia coli O111 H8 str CVM9634, version 2.01. It holds 25 reactions and 29 genes.

1. 3-hydroxycinnamate hydroxylase, EC 1.14.13.-
   3-hydroxycinnamic acid + H+ + NADH + O2 → 2,3-dihydroxicinnamic acid + H2O + NAD+  (cytosol)
   Genes: BC62_RS10585

2. 3-(3-hydroxy-phenyl)propionate hydroxylase, EC 1.14.13.-
   3-(3-hydroxy-phenyl)propionate + H+ + NADH + O2 → 3-(2,3-Dihydroxyphenyl)propanoate + H2O + NAD+  (cytosol)
   Genes: BC62_RS10585

3. Cinnamate dioxygenase, EC 1.14.12.19, 1.14.12.-
   trans-Cinnamate + H+ + NADH + O2 → cis-3-(3-carboxyethenyl)-3,5-cyclohexadiene-1,2-diol + NAD+  (cytosol)
   Genes: BC62_RS14975 or BC62_RS14970

4. 2,3-dihydroxycinnamate dehydrogenase, EC 1.3.1.87
   cis-3-(3-carboxyethenyl)-3,5-cyclohexadiene-1,2-diol + NAD+ → 2,3-dihydroxicinnamic acid + H+ + NADH  (cytosol)
   Genes: BC62_RS14960

5. 3-deoxy-D-arabino-heptulosonate 7-phosphate synthetase, EC 4.1.2.15
   D-Erythrose 4-phosphate + H2O + Phosphoenolpyruvate → 2-Dehydro-3-deoxy-D-arabino-heptonate 7-phosphate + phosphate  (cytosol)
   Genes: unknown gene and (BC62_RS26190 or BC62_RS28395 or BC62_RS11835) and unknown gene

6. 3-dehydroquinate synthase, EC 4.2.3.4
   2-Dehydro-3-deoxy-D-arabino-heptonate 7-phosphate → 3-Dehydroquinate + phosphate  (cytosol)
   Genes: BC62_RS20115

7. 3-dehydroquinate dehydratase, irreversible, EC 4.2.1.10
   3-Dehydroquinate → 3-Dehydroshikimate + H2O  (cytosol)
   Genes: BC62_RS11770

8. shikimate dehydrogenase, EC 1.1.1.25
   3-Dehydroshikimate + H+ + NADPH ⇌ NADP+ + Shikimate  (cytosol)
   Genes: BC62_RS19635 or BC62_RS11765

9. shikimate kinase, EC 2.7.1.71
   ATP + Shikimate → ADP + H+ + Shikimate 5-phosphate  (cytosol)
   Genes: 1165944.3.3778_1.peg

10. 3-phosphoshikimate 1-carboxyvinyltransferase, EC 2.5.1.19
   Phosphoenolpyruvate + Shikimate 5-phosphate ⇌ 5-O-(1-Carboxyvinyl)-3-phosphoshikimate + phosphate  (cytosol)
   Genes: 1165944.3.5222_6.peg

11. chorismate synthase, EC 4.2.3.5
   5-O-(1-Carboxyvinyl)-3-phosphoshikimate → chorismate + phosphate  (cytosol)
   Genes: 1165944.3.3419_9.peg

12. chorismate mutase, EC 5.4.99.5
   chorismate → Prephenate  (cytosol)
   Genes: 1165944.3.513_10.peg or 1165944.3.5351_10_23.peg or 1165944.3.5352_10_13.peg

13. L-arogenate:2-oxoglutarate aminotransferase, EC 2.6.1.57
   L-Arogenate + Oxaloacetate ⇌ L-aspartate + Prephenate  (cytosol)
   Genes: 1165944.3.2404_16.peg or 1165944.3.3233_20.peg or 1165944.3.4735_21.peg or 1165944.3.4736_21.peg or 1165944.3.5046_21.peg or 1165944.3.5242_21.peg

14. prephenate dehydratase, EC 4.2.1.51
   H+ + Prephenate → CO2 + H2O + keto-phenylpyruvate  (cytosol)
   Genes: 1165944.3.5352_10_13.peg

15. Phenylalanine Transaminase, EC 2.6.1.1, 2.6.1.42, 2.6.1.5, 2.6.1.57, 2.6.1.58, 2.6.1.9
   2-Oxoglutarate + L-phenylalanine ⇌ L-glutamate + keto-phenylpyruvate  (cytosol)
   Genes: 1165944.3.2404_16.peg or 1165944.3.3233_20.peg or 1165944.3.4735_21.peg or 1165944.3.4736_21.peg or 1165944.3.5046_21.peg or 1165944.3.5242_21.peg

16. 2-hydroxy-6-ketonona-2,4-dienedioic acid hydrolase, EC 3.7.1.-
   H2O + 2-Hydroxy-6-oxonona-2,4-diene-1,9-dioate → H+ + 2-Oxopent-4-enoate + Succinate  (cytosol)
   Genes: BC62_RS10595

17. 2-oxopent-4-enoate hydratase, EC 4.2.1.80
   H2O + 2-Oxopent-4-enoate → 4-Hydroxy-2-oxopentanoate  (cytosol)
   Genes: BC62_RS10600

18. 4-hydroxy-2-oxopentanoate aldolase, EC 4.1.3.39
   4-Hydroxy-2-oxopentanoate → Acetaldehyde + Pyruvate  (cytosol)
   Genes: BC62_RS10610

19. 2-hydroxy-6-ketononotrienedioate hydrolase, EC 3.7.1.14
   H2O + 2-hydroxy-6-ketononatrienedioate → Fumarate + H+ + 2-Oxopent-4-enoate  (cytosol)
   Genes: BC62_RS10595

20. Melilotate 3-monooxygenase, EC 1.14.13.4
   H+ + Melilotate + NADH + O2 → 3-(2,3-Dihydroxyphenyl)propanoate + H2O + NAD+  (cytosol)
   Genes: BC62_RS10585

21. Phenylacetate Coenzyme A Ligase, EC 6.2.1.30
   ATP + CoA + phenylacetate → AMP + phenylacetyl-CoA(4-) + Diphosphate  (cytosol)
   Genes: BC62_RS16560

22. predicted multicomponent oxygenase/reductase subunit for phenylacetic acid degradation, EC 1.14.13.149
   H2O + O2 + phenylacetyl-CoA(4-) → cis-dihydrodiol derivative of phenylacetyl-CoA  (cytosol)

23. Beta-ketoadipyl-CoA thiolase, EC 2.3.1.16
   CoA + cis-dihydrodiol derivative of phenylacetyl-CoA + H2O → Acetyl-CoA + 3-hydroxyadipyl-CoA  (cytosol)

24. Phenylpropanoate Dioxygenase, EC 1.14.12.19
   H+ + NADH + O2 + Phenylpropanoate → cis-3-(3-carboxyethyl)-3,5-cyclohexadiene-1,2-diol + NAD+  (cytosol)
   Genes: BC62_RS14975 or BC62_RS14970 or (BC62_RS14955 and BC62_RS14965)

25. 2,3-dihydroxyphenylpropionate dehydrogenase, EC 1.3.1.87
   cis-3-(3-carboxyethyl)-3,5-cyclohexadiene-1,2-diol + NAD+ → 3-(2,3-Dihydroxyphenyl)propanoate + H+ + NADH  (cytosol)
   Genes: BC62_RS14960